One subsystem of Generated by homology with MetaCyc database (JunGeng/Microbiota-D3), a genome-scale metabolic model of Clostridium sp.: 3 reactions and 5 genes.

1. 2,3-bisphosphoglycerate-independent phosphoglycerate mutase;2,3-bisphosphoglycerate-dependent phosphoglycerate mutase;cofactor-independent phosphoglycerate mutase, EC 5.4.2.12
   2-phospho-D-glycerate <=> 3-phospho-D-glycerate  (system)
   Genes: WP_008400728.1 or WP_008401771.1
   Rhea 15904; KEGG R01518

2. enolase;phosphoglycerate enolase;phosphopyruvate hydratase, EC 4.2.1.11
   2-phospho-D-glycerate <=> phosphoenolpyruvate + H2O  (system)
   Genes: WP_044944935.1 or WP_044945806.1
   Rhea 10167; KEGG R00658

3. pyruvate kinase, EC 2.7.1.40
   ADP + phosphoenolpyruvate + H+ => ATP + pyruvate  (system)
   Genes: WP_008400269.1
   Rhea 18157; KEGG R00200

Genes: WP_008400728.1, WP_008401771.1, WP_044944935.1, WP_044945806.1, WP_008400269.1

Subsystem: Entner-Doudoroff pathway III (semi-phosphorylative)